iYO844 (felipeg210303/GEMcompare): Nucleotide Salvage Pathway
Organism: an organism or community that the file does not name
57 reactions and 28 genes.
The model file names no subsystems; reactions are grouped by the subsystem or pathway that their identifiers have in BiGG, VMH, KEGG or MetaCyc, so a group may be only a fragment of its pathway.

reaction | equation | compartment | EC | gene rule | PMID
ADPRDP: ADPribose diphosphatase | adprib + h2o → amp + 2 h + r5p | cytoplasm | 3.6.1.13 | BG11762 | -
NNATr: nicotinate-nucleotide adenylyltransferase | atp + h + nicrnt ⇌ dnad + ppi | cytoplasm | 2.7.7.1, 2.7.7.18 | BG11638 | -
NTD3: 5'-nucleotidase (dCMP) | dcmp + h2o → dcyt + pi | cytoplasm | 3.1.3.5, 3.1.3.89 | BG12930 | -
DCYTD: deoxycytidine deaminase | dcyt + h2o + h → duri + nh4 | cytoplasm | 3.5.4.5 | BG10477 | -
DURIPP: purine-nucleoside phosphatase (deoxyuridine) | duri + pi ⇌ 2dr1p + ura | cytoplasm | 2.4.2.1, 2.4.2.2, 2.4.2.3 | BG10985 | -
TMDPP: thymidine phosphorylase | pi + thymd ⇌ 2dr1p + thym | cytoplasm | 2.4.2.2, 2.4.2.4 | BG10985 | -
PUNP2: purine-nucleoside phosphorylase (Deoxyadenosine) | dad-2 + pi ⇌ 2dr1p + ade | cytoplasm | 2.4.2.1 | BG11330 or BG12581 | -
PUNP4: purine-nucleoside phosphorylase (Deoxyguanosine) | dgsn + pi ⇌ 2dr1p + gua | cytoplasm | 2.4.2.1, 2.4.2.4 | BG12581 or BG11330 | -
PUNP6: purine-nucleoside phosphorylase (Deoxyinosine) | din + pi ⇌ 2dr1p + hxan | cytoplasm | 2.4.2.1, 2.4.2.4 | BG12581 or BG11330 | -
HXPRTr: hypoxanthine phosphoribosyltransferase (Hypoxanthine) | hxan + prpp ⇌ imp + ppi | cytoplasm | - | BG10131 | -
PUNP5: purine-nucleoside phosphorylase (Inosine) | ins + pi ⇌ hxan + r1p | cytoplasm | 2.4.2.1, 2.4.2.15 | BG12581 or BG11330 | -
PUNP1: purine-nucleoside phosphorylase (Adenosine) | adn + pi ⇌ ade + r1p | cytoplasm | 2.4.2.1 | BG11330 or BG12581 | -
ADD: adenine deaminase | ade + h2o + h → hxan + nh4 | cytoplasm | 3.5.4.2 | BG11044 | -
ADPT: adenine phosphoribosyltransferase | ade + prpp → amp + ppi | cytoplasm | 2.4.2.7, 2.4.2.8 | BG12568 | -
PUNP3: purine-nucleoside phosphorylase (Guanosine) | gsn + pi ⇌ gua + r1p | cytoplasm | 2.4.2.1, 2.4.2.15 | BG11330 or BG12581 | -
GUAD: guanine deaminase | gua + h2o + h → nh4 + xan | cytoplasm | 3.5.4.3 | BG13240 | -
PUNP7: purine-nucleoside phosphorylase (Xanthosine) | pi + xtsn ⇌ r1p + xan | cytoplasm | 2.4.2.-, 2.4.2.1 | BG12581 or BG11330 | -
XPPT: xanthine phosphoribosyltransferase | prpp + xan → ppi + xmp | cytoplasm | 2.4.2.22, 2.4.2.8 | BG11079 | -
NTD10: 5'-nucleotidase (XMP) | h2o + xmp → pi + xtsn | cytoplasm | 3.1.3.5 | BG12930 | -
UPPRT: uracil phosphoribosyltransferase | prpp + ura → ppi + ump | cytoplasm | 2.4.2.9 | BG10945 | -
NTD2: 5'-nucleotidase (UMP) | h2o + ump → pi + uri | cytoplasm | 3.1.3.5 | BG12930 | -
URIK1: uridine kinase (ATP:Uridine) | atp + uri → adp + h + ump | cytoplasm | 2.7.1.213, 2.7.1.48 | BG12696 | -
URIK2: uridine kinase (GTP:Uridine) | gtp + uri → gdp + h + ump | cytoplasm | 2.7.1.48 | BG12696 | -
DURIK1: deoxyuridine kinase (ATP:Deoxyuridine) | atp + duri → adp + dump + h | cytoplasm | 2.7.1.145, 2.7.1.21 | BG10419 | -
NTD1: 5'-nucleotidase (dUMP) | dump + h2o → duri + pi | cytoplasm | 3.1.3.5, 3.1.3.89 | BG12930 | -
TMDS: thymidylate synthase | dump + mlthf → dhf + dtmp | cytoplasm | 2.1.1.45 | BG10794 or BG11190 | -
NTD5: 5'-nucleotidase (dTMP) | dtmp + h2o → pi + thymd | cytoplasm | 3.1.3.35, 3.1.3.5, 3.1.3.89 | BG12930 | -
TMDK1: thymidine kinase (ATP:thymidine) | atp + thymd → adp + dtmp + h | cytoplasm | 2.7.1.145, 2.7.1.21 | BG10419 | -
DTMPK: dTMP kinase | atp + dtmp ⇌ adp + dtdp | cytoplasm | 2.7.4.12, 2.7.4.13, 2.7.4.9 | BG10092 | -
NDPK4: nucleoside-diphosphate kinase (ATP:dTDP) | atp + dtdp ⇌ adp + dttp | cytoplasm | 2.7.4.6 | BG10282 | -
NTD4: 5'-nucleotidase (CMP) | cmp + h2o → cytd + pi | cytoplasm | 3.1.3.5, 3.1.3.91 | BG12930 | -
CYTD: cytidine deaminase | cytd + h2o + h → nh4 + uri | cytoplasm | 3.5.4.5 | BG10477 | -
CYTDK1: cytidine kinase (ATP) | atp + cytd → adp + cmp + h | cytoplasm | 2.7.1.213, 2.7.1.48 | BG12696 | -
CYTDK2: cytidine kinase (GTP) | cytd + gtp → cmp + gdp + h | cytoplasm | 2.7.1.213, 2.7.1.48 | BG12696 | -
NTD6: 5'-nucleotidase (dAMP) | damp + h2o → dad-2 + pi | cytoplasm | 3.1.3.5, 3.1.3.89 | BG12930 | -
NTD7: 5'-nucleotidase (AMP) | amp + h2o → adn + pi | cytoplasm | 3.1.3.5 | BG12930 | -
ADNK1: adenosine kinase | adn + atp → adp + amp + h | cytoplasm | 2.7.1.20, 2.7.1.74 | BG10078 | -
NTD8: 5'-nucleotidase (dGMP) | dgmp + h2o → dgsn + pi | cytoplasm | 3.1.3.5, 3.1.3.89 | BG12930 | -
NTD9: 5'-nucleotidase (GMP) | gmp + h2o → gsn + pi | cytoplasm | 3.1.3.5 | BG12930 | -
DGK1: deoxyguanylate kinase (dGMP:ATP) | atp + dgmp ⇌ adp + dgdp | cytoplasm | 2.7.4.12, 2.7.4.13, 2.7.4.8 | BG13386 | -
NDPK5: nucleoside-diphosphate kinase (ATP:dGDP) | atp + dgdp ⇌ adp + dgtp | cytoplasm | 2.7.4.6 | BG10282 | -
RNDR1: ribonucleoside-diphosphate reductase (ADP) | adp + trdrd → dadp + h2o + trdox | cytoplasm | 1.17.4.1 | BG11404 and BG11405 and BG11426 | -
DADK: deoxyadenylate kinase | atp + damp ⇌ adp + dadp | cytoplasm | 2.7.4.11, 2.7.4.13, 2.7.4.3 | BG10446 | -
NDPK8: nucleoside-diphosphate kinase (ATP:dADP) | atp + dadp ⇌ adp + datp | cytoplasm | 2.7.4.6 | BG10282 | -
RNDR2: ribonucleoside-diphosphate reductase (GDP) | gdp + trdrd → dgdp + h2o + trdox | cytoplasm | 1.17.4.1 | BG11404 and BG11405 and BG11426 | -
RNDR4: ribonucleoside-diphosphate reductase (UDP) | trdrd + udp → dudp + h2o + trdox | cytoplasm | 1.17.4.1 | BG11404 and BG11405 and BG11426 | -
NDPK6: nucleoside-diphosphate kinase (ATP:dUDP) | atp + dudp ⇌ adp + dutp | cytoplasm | 2.7.4.6 | BG10282 | -
DUTPDP: dUTP diphosphatase | dutp + h2o → dump + h + ppi | cytoplasm | 3.6.1.-, 3.6.1.23, 3.6.1.9 | BG13437 or BG13728 | -
CYTK1: cytidylate kinase (CMP) | atp + cmp ⇌ adp + cdp | cytoplasm | 2.7.4.14, 2.7.4.25 | BG11004 | -
RNDR3: ribonucleoside-diphosphate reductase (CDP) | cdp + trdrd → dcdp + h2o + trdox | cytoplasm | 1.17.4.1 | BG11404 and BG11405 and BG11426 | -
CYTK2: cytidylate kinase (dCMP) | atp + dcmp ⇌ adp + dcdp | cytoplasm | 2.7.4.13, 2.7.4.14, 2.7.4.25 | BG11004 | -
NDPK7: nucleoside-diphosphate kinase (ATP:dCDP) | atp + dcdp ⇌ adp + dctp | cytoplasm | 2.7.4.6 | BG10282 | -
NDPK3: nucleoside-diphosphate kinase (ATP:CDP) | atp + cdp ⇌ adp + ctp | cytoplasm | 2.7.4.6 | BG10282 | -
NDPK2: nucleoside-diphosphate kinase (ATP:UDP) | atp + udp ⇌ adp + utp | cytoplasm | 2.7.4.6 | BG10282 | -
ADK1: adenylate kinase | amp + atp ⇌ 2 adp | cytoplasm | 2.7.4.3 | BG10446 | -
GK1: guanylate kinase (GMP:ATP) | atp + gmp ⇌ adp + gdp | cytoplasm | 2.7.4.8 | BG13386 | -
NDPK1: nucleoside-diphosphate kinase (ATP:GDP) | atp + gdp ⇌ adp + gtp | cytoplasm | 2.7.4.6 | BG10282 | -

Genes: BG11762, BG11638, BG12930, BG13386, BG11404, BG11405, BG11426, BG13240, BG10477, BG10985, BG11044, BG10078, BG12696, BG11004, BG10446, BG10092, BG10419, BG13437, BG13728, BG10131, BG10282, BG11330, BG12581, BG10794, BG11190, BG11079, BG12568, BG10945